KBase model GCF_000020945.1: Glycerophospholipid metabolism
Organism: Coprothermobacter proteolyticus DSM 5265
28 reactions and 5 genes.
The model file names no subsystems; reactions are grouped by the subsystem or pathway that their identifiers have in BiGG, VMH, KEGG or MetaCyc, so a group may be only a fragment of its pathway.

reaction | equation | compartment | EC | gene rule | PMID
rxn08296_c0: diacylglycerol kinase (n-C14:1) | ATP + 1,2-Diacyl-sn-glycerol ditetradec-7-enoyl <=> ADP + 1,2-ditetradec-7-enoyl-sn-glycerol 3-phosphate | cytosol | 2.7.1.107 | COPRO5265_RS02245 | -
rxn08308_c0: CDP-diacylglycerol synthetase (n-C14:1) | CTP + 1,2-ditetradec-7-enoyl-sn-glycerol 3-phosphate <=> PPi + H+ + CDP-1,2-ditetradec-7-enoylglycerol | cytosol | 2.7.7.41 | COPRO5265_RS03465 | -
rxn08669_c0: Glycerophosphodiester phosphodiesterase (Glycerophosphoglycerol) | H2O + Glycerophosphoglycerol => H+ + Glycerol-3-phosphate + Glycerol | cytosol | 3.1.4.46 | COPRO5265_RS01205 | -
rxn08551_c0: glycerol-3-phosphate acyltransferase (C18:0) | H+ + Glycerol-3-phosphate + Octadecanoyl-ACP => ACP + 1-octadecanoyl-sn-glycerol 3-phosphate | cytosol | 2.3.1.15 | COPRO5265_RS02315 and COPRO5265_RS02525 | -
rxn08546_c0: glycerol-3-phosphate acyltransferase (C12:0) | Glycerol-3-phosphate + Dodecanoyl-ACP => ACP + 1-dodecanoyl-sn-glycerol 3-phosphate | cytosol | 2.3.1.15 | COPRO5265_RS02315 and COPRO5265_RS02525 | -
rxn08547_c0: glycerol-3-phosphate acyltransferase (C14:0) | Glycerol-3-phosphate + Myristoyl-ACP => ACP + 1-tetradecanoyl-sn-glycerol 3-phosphate | cytosol | 2.3.1.15 | COPRO5265_RS02315 and COPRO5265_RS02525 | -
rxn08552_c0: glycerol-3-phosphate acyltransferase (C18:1) | 2 H+ + Glycerol-3-phosphate + Octadecenoyl-ACP => ACP + 1-octadec-11-enoyl-sn-glycerol 3-phosphate | cytosol | 2.3.1.15 | COPRO5265_RS02315 and COPRO5265_RS02525 | -
rxn08548_c0: glycerol-3-phosphate acyltransferase (C14:1) | 2 H+ + Glycerol-3-phosphate + Tetradecenoyl-ACP => ACP + 1-tetradec-7-enoyl-sn-glycerol 3-phosphate | cytosol | 2.3.1.15 | COPRO5265_RS02315 and COPRO5265_RS02525 | -
rxn08550_c0: glycerol-3-phosphate acyltransferase (C16:1) | 2 H+ + Glycerol-3-phosphate + Hexadecenoyl-ACP => ACP + 1-hexadec-9-enoyl-sn-glycerol 3-phosphate | cytosol | 2.3.1.15 | COPRO5265_RS02315 and COPRO5265_RS02525 | -
rxn08549_c0: glycerol-3-phosphate acyltransferase (C16:0) | 2 H+ + Glycerol-3-phosphate + Palmitoyl-ACP => ACP + 1-hexadecanoyl-sn-glycerol 3-phosphate | cytosol | 2.3.1.15 | COPRO5265_RS02315 and COPRO5265_RS02525 | -
rxn09113_c0: Phosphatidylglycerol synthase (n-C18:0) | Glycerol-3-phosphate + CDP-1,2-dioctadecanoylglycerol => CMP + Phosphatidylglycerophosphate dioctadecanoyl | cytosol | 2.7.8.5 | - | -
rxn09106_c0: phosphatidylglycerol phosphate phosphatase (n-C18:0) | H2O + Phosphatidylglycerophosphate dioctadecanoyl => Phosphate + H+ + Phosphatidylglycerol dioctadecanoyl | cytosol | 3.1.3.27 | - | -
rxn00758_c0: sn-Glycero-3-phosphocholine glycerophosphohydrolase | H2O + Glycerophosphocholine => H+ + Glycerol-3-phosphate + Choline | cytosol | 3.1.4.2, 3.1.4.46 | COPRO5265_RS01205 | -
rxn08300_c0: diacylglycerol kinase (n-C18:1) | ATP + 1,2-Diacyl-sn-glycerol dioctadec-11-enoyl <=> ADP + 1,2-dioctadec-11-enoyl-sn-glycerol 3-phosphate | cytosol | 2.7.1.107 | COPRO5265_RS02245 | -
rxn08312_c0: CDP-diacylglycerol synthetase (n-C18:1) | CTP + 1,2-dioctadec-11-enoyl-sn-glycerol 3-phosphate <=> PPi + H+ + CDP-1,2-dioctadec-11-enoylglycerol | cytosol | 2.7.7.41 | COPRO5265_RS03465 | -
rxn08297_c0: diacylglycerol kinase (n-C16:0) | ATP + 1,2-Diacyl-sn-glycerol dihexadecanoyl <=> ADP + 1,2-dihexadecanoyl-sn-glycerol 3-phosphate | cytosol | 2.7.1.107 | COPRO5265_RS02245 | -
rxn08309_c0: CDP-diacylglycerol synthetase (n-C16:0) | CTP + 1,2-dihexadecanoyl-sn-glycerol 3-phosphate <=> PPi + H+ + CDP-1,2-dihexadecanoylglycerol | cytosol | 2.7.7.41 | COPRO5265_RS03465 | -
rxn08299_c0: diacylglycerol kinase (n-C18:0) | ATP + 1,2-Diacyl-sn-glycerol dioctadecanoyl <=> ADP + 1,2-dioctadecanoyl-sn-glycerol 3-phosphate | cytosol | 2.7.1.107 | COPRO5265_RS02245 | -
rxn08311_c0: CDP-diacylglycerol synthetase (n-C18:0) | CTP + 1,2-dioctadecanoyl-sn-glycerol 3-phosphate <=> PPi + H+ + CDP-1,2-dioctadecanoylglycerol | cytosol | 2.7.7.41 | COPRO5265_RS03465 | -
rxn09210_c0: Phosphatidylserine syntase (n-C18:0) | L-Serine + CDP-1,2-dioctadecanoylglycerol => CMP + 2 H+ + phosphatidylserine dioctadecanoyl | cytosol | 2.7.8.8 | - | -
rxn09202_c0: Phosphatidylserine decarboxylase (n-C18:0) | 2 H+ + phosphatidylserine dioctadecanoyl => CO2 + phosphatidylethanolamine dioctadecanoyl | cytosol | 4.1.1.65 | - | -
rxn01073_c0: sn-Glycero-3-phosphoethanolamine glycerophosphohydrolase | H2O + Glycerophosphoethanolamine => H+ + Glycerol-3-phosphate + Aminoethanol | cytosol | 3.1.4.2, 3.1.4.46 | COPRO5265_RS01205 | -
rxn08294_c0: diacylglycerol kinase (n-C12:0) | ATP + 1,2-Diacyl-sn-glycerol didodecanoyl <=> ADP + 1,2-didodecanoyl-sn-glycerol 3-phosphate | cytosol | 2.7.1.107 | COPRO5265_RS02245 | -
rxn08306_c0: CDP-diacylglycerol synthetase (n-C12:0) | CTP + 1,2-didodecanoyl-sn-glycerol 3-phosphate <=> PPi + H+ + CDP-1,2-didodecanoylglycerol | cytosol | 2.7.7.41 | COPRO5265_RS03465 | -
rxn08295_c0: diacylglycerol kinase (n-C14:0) | ATP + 1,2-Diacyl-sn-glycerol ditetradecanoyl <=> ADP + 1,2-ditetradecanoyl-sn-glycerol 3-phosphate | cytosol | 2.7.1.107 | COPRO5265_RS02245 | -
rxn08307_c0: CDP-diacylglycerol synthetase (n-C14:0) | CTP + 1,2-ditetradecanoyl-sn-glycerol 3-phosphate <=> PPi + H+ + CDP-1,2-ditetradecanoylglycerol | cytosol | 2.7.7.41 | COPRO5265_RS03465 | -
rxn08298_c0: diacylglycerol kinase (n-C16:1) | ATP + 1,2-Diacyl-sn-glycerol dihexadec-9-enoyl <=> ADP + 1,2-dihexadec-9-enoyl-sn-glycerol 3-phosphate | cytosol | 2.7.1.107 | COPRO5265_RS02245 | -
rxn08310_c0: CDP-diacylglycerol synthetase (n-C16:1) | CTP + 1,2-dihexadec-9-enoyl-sn-glycerol 3-phosphate <=> PPi + H+ + CDP-1,2-dihexadec-9-enoylglycerol | cytosol | 2.7.7.41 | COPRO5265_RS03465 | -

Genes: COPRO5265_RS02245, COPRO5265_RS03465, COPRO5265_RS01205, COPRO5265_RS02315, COPRO5265_RS02525